ectocyc_23_juillet_correct_with_REVERSE (sthiele/pyasp): coenzyme A biosynthesis I (prokaryotic)
Organism: an organism or community that the file does not name
4 reactions.
The model file names no subsystems; reactions are grouped by the subsystem or pathway that their identifiers have in BiGG, VMH, KEGG or MetaCyc, so a group may be only a fragment of its pathway.

- D-4+-phosphopantothenate: C9H15NO8P + L-cysteine: C3H7NO2S + CTP: C9H12N3O14P3 → H+: H + R-4+-phosphopantothenoyl-L-cysteine: C12H20N2O9PS + diphosphate: HO7P2 + CMP: C9H12N3O8P in the CCO-CYTOSOL. phosphopantothenate-cysteine ligase, no gene assigned.
- H+: H + 4+-phosphopantetheine: C11H21N2O7PS + ATP: C10H12N5O13P3 → dephospho-CoA: C21H33N7O13P2S + diphosphate: HO7P2 in the CCO-CYTOSOL. ATP:pantetheine-4'-phosphate adenylyltransferase, no gene assigned.
- dephospho-CoA: C21H33N7O13P2S + ATP: C10H12N5O13P3 → H+: H + coenzyme A: C21H32N7O16P3S + ADP: C10H12N5O10P2 in the CCO-CYTOSOL. ATP:dephospho-CoA 3'-phosphotransferase, no gene assigned.
- H+: H + R-4+-phosphopantothenoyl-L-cysteine: C12H20N2O9PS → 4+-phosphopantetheine: C11H21N2O7PS + CO2: CO2 in the CCO-CYTOSOL. N-[(R)-4'-Phosphopantothenoyl]-L-cysteine carboxy-lyase, no gene assigned.